Organism: Bos taurus
Category: Metabolic

Summary:
A triglyceride (TG, triacylglycerol, TAG, or triacylglyceride) is an ester derived from glycerol and three fatty acids. Triglycerides are the main constituents of body fat in humans and other animals, as well as vegetable fat. They are also present in the blood to enable the bidirectional transference of adipose fat and blood glucose from the liver, and are a major component of human skin oils (Wikipedia). De novo biosynthesis of triglycerides is also known as the phosphatidic acid pathway, and it is mainly associated with the liver and adipose tissue. All membrane-localized enzymes are coloured dark green in the image. First, dihydroxyacetone phosphate (or glycerone phosphate) from glycolysis is used by the cytosolic enzyme glycerol-3-phosphate dehydrogenase [NAD(+)] to synthesize sn-glycerol 3-phosphate. Second, the mitochondrial outer membrane enzyme glycerol-3-phosphate acyltransferase esterifies an acyl-group to the sn-1 position of sn-glycerol 3-phosphate to form 1-acyl-sn-glycerol 3-phosphate (lysophosphatidic acid or LPA). The next three steps are localized to the endoplasmic reticulum membrane. The enzyme 1-acyl-sn-glycerol-3-phosphate acyltransferase converts LPA into phosphatidic acid (1,2-diacyl-sn-glycerol 3-phosphate) by esterifying an acyl-group to the sn-2 position of the glycerol backbone. Next, magnesium-dependent phosphatidate phosphatase catalyzes the conversion of phosphatidic acid into diacylglycerol. Last, the enzyme diacylglycerol O-acyltransferase synthesizes triacylglycerol from diacylglycerol and a fatty acyl-CoA.

Reactions:
1. NADH + Dihydroxyacetone phosphate + Hydrogen Ion => NAD + Glycerol 3-phosphate; enzyme: Glycerol-3-phosphate dehydrogenase [NAD(+)], cytoplasmic (GPD1)
2. Palmitoleyl-CoA + Glycerol 3-phosphate => Coenzyme A + LPA(16:1(9Z)/0:0); enzyme: Dihydroxyacetone phosphate acyltransferase (GNPAT)
3. Transport: LPA(16:1(9Z)/0:0) [Mitochondrial Outer Membrane] => LPA(16:1(9Z)/0:0) [Endoplasmic Reticulum Membrane]
4. Linoleoyl-CoA + LPA(16:1(9Z)/0:0) => Coenzyme A + PA(16:1(9Z)/18:2(9Z,12Z)); enzyme: 1-acyl-sn-glycerol-3-phosphate acyltransferase alpha (AGPAT1)
5. PA(16:1(9Z)/18:2(9Z,12Z)) + Water => DG(16:1(9Z)/18:2(9Z,12Z)/0:0) + Phosphate; enzyme: Lipin 1 (LPIN1)
6. DG(16:1(9Z)/18:2(9Z,12Z)/0:0) + Eicosadienoyl-CoA => Coenzyme A + TG(16:1(9Z)/18:2(9Z,12Z)/20:2(11Z,14Z)); enzyme: Diacylglycerol O-acyltransferase 1 (DGAT1)

Linked pathways:
Glycolysis via Dihydroxyacetone phosphate

Proteins:
Glycerol-3-phosphate dehydrogenase [NAD(+)], cytoplasmic (GPD1, Q5EA88); Dihydroxyacetone phosphate acyltransferase (GNPAT, A4IF87); Lipin 1 (LPIN1, E1BPE8); Diacylglycerol O-acyltransferase 1 (DGAT1, Q8MK44); 1-acyl-sn-glycerol-3-phosphate acyltransferase alpha (AGPAT1, Q95JH2)

Metabolites:
Coenzyme A; DG(16:1(9Z)/18:2(9Z,12Z)/0:0); Dihydroxyacetone phosphate; Eicosadienoyl-CoA; Glycerol 3-phosphate; Hydrogen Ion; LPA(16:1(9Z)/0:0); Linoleoyl-CoA; NAD; NADH; PA(16:1(9Z)/18:2(9Z,12Z)); Palmitoleyl-CoA; Phosphate; TG(16:1(9Z)/18:2(9Z,12Z)/20:2(11Z,14Z)); Water

Pathway: De Novo Triacylglycerol Biosynthesis TG(16:1(9Z)/18:2(9Z,12Z)/20:2(11Z,14Z)) (SMP0074322, PW075338)